One subsystem of Oscillatoria-nigro-viridis (paromita98/RECONSTRUCTION-OF-GENOME-SCALE-METABOLIC-MODEL), a genome-scale metabolic model of an organism or community that the file does not name: 13 reactions.

reaction | equation | compartment | EC | gene rule | PMID
S-adenosyl-L-methionine:3-hexaprenyl-4,5-dihydroxylate O-methyltransferase | S-Adenosyl-L-methionine + 3-Hexaprenyl-4,5-dihydroxybenzoate <-> H+ + S-Adenosyl-homocysteine + 3-Hexaprenyl-4-hydroxy-5-methoxybenzoate | cytosol | 2.1.1.114 | - | -
S-adenosyl-L-methionine:2-nonaprenyl-3-methyl-5-hydroxy-6-methoxy-1,4-benzoquinone 3-O-methyltransferase | S-Adenosyl-L-methionine + 3-Demethylubiquinone-9 <-> S-Adenosyl-homocysteine + Ubiquinone-9 | cytosol | 2.1.1.64 | - | -
5-demethylubiquinone-8 methyltransferase | S-Adenosyl-L-methionine + 2-Octaprenyl-3-methyl-5-hydroxy-6-methoxy-1,4-benzoquinol <-> H+ + S-Adenosyl-homocysteine + Ubiquinol-8 | cytosol | 2.1.1.64 | - | -
3-demethylubiquinone-9 3-o-methyltransferase | S-Adenosyl-L-methionine + 2-Octaprenyl-3-methyl-5-hydroxy-6-methoxy-1,4-benzoquinone <-> H+ + S-Adenosyl-homocysteine + Ubiquinone-8 | cytosol | 2.1.1.64 | - | -
S-adenosyl-L-methionine:2-hexaprenyl-3-methyl-5-hydroxy-6-methoxy-1,4-benzoquinone 3-O-methyltransferase | S-Adenosyl-L-methionine + 2-Hexaprenyl-3-methyl-5-hydroxy-6-methoxy-1,4-benzoquinone <-> S-Adenosyl-homocysteine + Ubiquinone-6 | cytosol | 2.1.1.114 | - | -
S-adenosyl-L-methionine:3-Polyprenyl-4,5-dihydroxylate5-O-methyltransferase | S-Adenosyl-L-methionine + 3-Polyprenyl-4,5-dihydroxybenzoate <-> H+ + S-Adenosyl-homocysteine + 3-Polyprenyl-4-hydroxy-5-methoxybenzoate | cytosol | 2.1.1.114 | - | -
R08781 | S-Adenosyl-L-methionine + 2-Polyprenyl-3-methyl-5-hydroxy-6-methoxy-1,4-benzoquinone <-> H+ + S-Adenosyl-homocysteine + Q | cytosol | 2.1.1.64 | - | -
rxn03391 | S-Adenosyl-L-methionine + 2-Hexaprenyl-6-methoxy-1,4-benzoquinone -> H+ + S-Adenosyl-homocysteine + 2-Hexaprenyl-3-methyl-6-methoxy-1,4-benzoquinone | cytosol | 2.1.1.201 | - | -
rxn03397_c0 | S-Adenosyl-L-methionine + 2-Octaprenyl-6-methoxy-1,4-benzoquinone -> H+ + S-Adenosyl-homocysteine + 2-Octaprenyl-3-methyl-6-methoxy-1,4-benzoquinone | cytosol | 2.1.1.201 | - | -
rxn03894 | 4-Hydroxybenzoate + all-trans-Hexaprenyl diphosphate -> PPi + H+ + 3-Hexaprenyl-4-hydroxybenzoate | cytosol | 2.5.1.39 | - | -
solanesyl-diphosphate:4-hydroxybenzoate nonaprenyltransferase | 4-Hydroxybenzoate + Solanesyl diphosphate -> PPi + H+ + Nonaprenyl-4-hydroxybenzoate | cytosol | 2.5.1.39 | - | -
2-Octaprenyl-6-methoxy-benzoquinol methylase | S-Adenosyl-L-methionine + 2-Octaprenyl-6-methoxy-1,4-benzoquinol -> H+ + S-Adenosyl-homocysteine + 2-Octaprenyl3-methyl-6-methoxy- 1,4-benzoquinol | cytosol | 2.1.1.201 | - | -
R08774 | S-Adenosyl-L-methionine + 2-Polyprenyl-6-methoxy-1,4-benzoquinone -> H+ + S-Adenosyl-homocysteine + 2-Polyprenyl-3-methyl-6-methoxy-1,4-benzoquinone | cytosol | 2.1.1.201 | - | -

Subsystem: ubiquinol-6 biosynthesis from 4-hydroxybenzoate (eukaryotic)